Glutamate metabolism in Escherichia coli NCCP15658
Subsystem of AGORA2 Escherichia coli NCCP15658, a genome-scale metabolic model of Escherichia coli NCCP15658, version 2.01. It holds 12 reactions and 20 genes.

1. D-Glutamate hydro-lyase (cyclizing) (GLUHL)
   D-Glutamate ⇌ 5-Oxo-D-proline + H2O  (cytosol)
   Genes: WAI_RS0116885

2. glutamate racemase (GLUR), EC 5.1.1.3
   D-Glutamate ⇌ L-glutamate  (cytosol)
   Genes: 1169862.3.4928.peg
   MetaNetX MNXR31606

3. 4-aminobutyrate transaminase (ABTAr), EC 2.6.1.19
   4-Aminobutanoate + 2-Oxoglutarate ⇌ L-glutamate + Succinic semialdehyde  (cytosol)
   Genes: WAI_RS0108745 or WAI_RS0117205
   MetaNetX MNXR30569

4. L-Alanine Transaminase (ALATA_L), EC 2.6.1.2
   2-Oxoglutarate + L-alanine ⇌ L-glutamate + Pyruvate  (cytosol)
   Genes: 1169862.3.3107.peg
   Rhea 19456; KEGG R00258; MetaNetX MNXR95698

5. ATP:L-glutamate 1-phosphotransferase (G1PT)
   ATP + L-glutamate + H+ ⇌ ADP + L-Glutamyl 1-phosphate  (cytosol)
   Genes: WP_001301560.1 or WAI_RS0118635

6. Glutamine Synthetase (GLNS), EC 6.3.1.2
   ATP + L-glutamate + Ammonium → ADP + L-glutamine + H+ + phosphate  (cytosol)
   Genes: 1169862.3.4814_18.peg
   Rhea 16172; KEGG R00253; MetaNetX MNXR100024

7. glutaminase (GLUN), EC 1.4.1.13, 1.4.7.1, 3.5.1.2, 3.5.1.38, 4.3.3.6, 6.3.4.2, 6.3.5.2, 6.3.5.4, 6.3.5.5
   L-glutamine + H2O → L-glutamate + Ammonium  (cytosol)
   Genes: 1169862.3.1964.peg or 1169862.3.547.peg
   Rhea 15892; KEGG R00256; MetaNetX MNXR100030

8. Glutamate Decarboxylase (GLUDC), EC 4.1.1.15
   L-glutamate + H+ → 4-Aminobutanoate + CO2  (cytosol)
   Genes: (WAI_RS0121695 or WAI_RS0109480) or (WP_000978640.1 or WP_001295380.1)
   Rhea 17788; KEGG R00261; MetaNetX MNXR95942

9. L-Glutamate:NADP+ oxidoreductase (transaminating) (GLUOX), EC 1.4.1.13
   2 L-glutamate + NADP+ ⇌ 2-Oxoglutarate + L-glutamine + H+ + NADPH  (cytosol)
   Genes: (WAI_RS0116945 or WAI_RS0120085) and WAI_RS0120080
   MetaNetX MNXR31609

10. glutamate synthase (NADH2) (GLUSx), EC 1.4.1.13
   2-Oxoglutarate + L-glutamine + H+ + NADH → 2 L-glutamate + NAD+  (cytosol)
   Genes: 1169862.3.4076_1.peg or 1169862.3.4077_2.peg
   MetaNetX MNXR31608

11. 1-pyrroline-5-carboxylate dehydrogenase (P5CD), EC 1.5.1.12
   1-Pyrroline-5-carboxylate + 2 H2O + NAD+ → L-glutamate + H+ + NADH  (cytosol)
   Genes: WAI_RS0105950
   MetaNetX MNXR69619

12. 1-pyrroline-5-carboxylate dehydrogenase (PUTA3), EC 1.5.1.12
   L-Glutamate 5-semialdehyde + H2O + NAD+ → L-glutamate + 2 H+ + NADH  (cytosol)
   Genes: WAI_RS0105950
   MetaNetX MNXR32297

Genes: WAI_RS0108745, WAI_RS0117205, 1169862.3.3107.peg, WP_001301560.1, WAI_RS0118635, 1169862.3.4814_18.peg, WAI_RS0121695, WAI_RS0109480, WP_000978640.1, WP_001295380.1, WAI_RS0116885, 1169862.3.1964.peg, 1169862.3.547.peg, WAI_RS0116945, WAI_RS0120085, WAI_RS0120080, 1169862.3.4928.peg, 1169862.3.4076_1.peg, 1169862.3.4077_2.peg, WAI_RS0105950